A KEGG organism pathway
Organism: Salmonella enterica subsp. enterica serovar Newport USMARC-S3124.1 (Prokaryotes > Bacteria > Enterobacteria > Salmonella)
Derived from the reference map by orthology, which does not show that the pathway is active here.

## Genes
* SN31241_41150: RNA pyrophosphohydrolase [K08311; EC 3.6.1.-]
* SN31241_22530: Ribonuclease E [K08300; EC 3.1.26.12]
* SN31241_48070: ATP-dependent RNA helicase rhlB [K03732; EC 5.6.2.7]
* SN31241_40560: Enolase [K01689; EC 4.2.1.11]
* SN31241_44050: hypothetical protein [K00962; EC 2.7.7.8]
* SN31241_18680: ATP-dependent RNA helicase rhlE [K11927; EC 5.6.2.7]
* SN31241_7540: Ribonuclease R [K12573; EC 3.1.13.1]
* SN31241_44030: Cold-shock DEAD box protein-A [K05592; EC 5.6.2.7]
* SN31241_47700: RecQ protein [K03654; EC 5.6.2.4]
* SN31241_48050: Transcription termination factor Rho [K03628]
* SN31241_46250: 6-phosphofructokinase [K00850; EC 2.7.1.11]
* SN31241_9880: hypothetical protein [K04043]
* SN31241_7190: 60 kDa chaperonin [K04077; EC 5.6.1.7]
* SN31241_7470: Protein hfq [K03666]
* SN31241_36090: Polyphosphate kinase [K00937; EC 2.7.4.1]
* SN31241_11740: Poly(A) polymerase [K00970; EC 2.7.7.19]

Name of this pathway: RNA degradation - Salmonella enterica subsp. enterica serovar Newport USMARC-S3124.1
KEGG pathway senn03018
Class: Genetic Information Processing > Folding, sorting and degradation
